Naphthalene degradation in Limosilactobacillus fermentum
Subsystem of Lactobacillus fermentum strain UCO-979C (Tjmoutinho/Lactobacillus), a genome-scale metabolic model of Limosilactobacillus fermentum. It holds 7 reactions and 8 genes.
The model file names no subsystems; reactions are grouped by the subsystem or pathway that their identifiers have in BiGG, VMH, KEGG or MetaCyc, so a group may be only a fragment of its pathway.

reaction | equation | compartment | EC | gene rule | PMID
rxn04723 | H2O + NAD + 3-Methylsalicylaldehyde ⇌ NADH + 2 H+ + 3-Methylsalicylate | cytosol | 1.2.1.- | 1613__SBML_DOT#SBML_DOT__peg_._2134 | -
(2-naphthyl)methanol:NAD+ oxidoreductase | NAD + (2-Naphthyl)methanol ⇌ NADH + H+ + 2-Naphthaldehyde | cytosol | 1.1.1.1 | 1613__SBML_DOT#SBML_DOT__peg_._1174 or 1613__SBML_DOT#SBML_DOT__peg_._1175 or 1613__SBML_DOT#SBML_DOT__peg_._2381 or 1613__SBML_DOT#SBML_DOT__peg_._2382 or 1613__SBML_DOT#SBML_DOT__peg_._270 or 1613__SBML_DOT#SBML_DOT__peg_._718 or 1613__SBML_DOT#SBML_DOT__peg_._885 | -
rxn04737 | H2O + NAD + 2-Naphthaldehyde ⇌ NADH + 2 H+ + 2-Naphthoic acid | cytosol | 1.2.1.- | 1613__SBML_DOT#SBML_DOT__peg_._2134 | -
salicylaldehyde:NAD+ oxidoreductase | H2O + NAD + Salicylaldehyde ⇌ NADH + 2 H+ + SALC | cytosol | 1.2.1.-, 1.2.1.65 | 1613__SBML_DOT#SBML_DOT__peg_._2134 | -
1-hydroxymethylnaphthalene:NAD+ oxidoreductase | NAD + 1-Naphthalenemethanol ⇌ NADH + H+ + 1-Naphthaldehyde | cytosol | 1.1.1.1 | 1613__SBML_DOT#SBML_DOT__peg_._1174 or 1613__SBML_DOT#SBML_DOT__peg_._1175 or 1613__SBML_DOT#SBML_DOT__peg_._2381 or 1613__SBML_DOT#SBML_DOT__peg_._2382 or 1613__SBML_DOT#SBML_DOT__peg_._270 or 1613__SBML_DOT#SBML_DOT__peg_._718 or 1613__SBML_DOT#SBML_DOT__peg_._885 | -
rxn04727 | H2O + NAD + 1-Naphthaldehyde ⇌ NADH + 2 H+ + 1-Naphthoic acid | cytosol | 1.2.1.- | 1613__SBML_DOT#SBML_DOT__peg_._2134 | -
rxn04744 | H2O + NAD + 4-Hydroxymethylsalicylaldehyde ⇌ NADH + 2 H+ + 4-Hydroxymethylsalicylate | cytosol | 1.2.1.- | 1613__SBML_DOT#SBML_DOT__peg_._2134 | -

Genes: 1613__SBML_DOT#SBML_DOT__peg_._2134, 1613__SBML_DOT#SBML_DOT__peg_._1174, 1613__SBML_DOT#SBML_DOT__peg_._1175, 1613__SBML_DOT#SBML_DOT__peg_._2381, 1613__SBML_DOT#SBML_DOT__peg_._2382, 1613__SBML_DOT#SBML_DOT__peg_._270, 1613__SBML_DOT#SBML_DOT__peg_._718, 1613__SBML_DOT#SBML_DOT__peg_._885